A KEGG organism pathway
Organism: Pseudonocardia dioxanivorans (Prokaryotes > Bacteria > Actinomycetota > Pseudonocardia) (part 1 of 2)
Projected from a reference pathway through KEGG orthologs, so not all of it need apply to this organism.

## Reaction sequence 1
1) Cob(II)yrinate a,c diamide => Adenosyl cobyrinate a,c diamide. 2 ATP + 2 Cob(II)yrinate a,c diamide + [Reduced NADPH---hemoprotein reductase] <=> 2 Triphosphate + 2 Adenosyl cobyrinate a,c diamide + [Oxidized NADPH---hemoprotein reductase] (R12184, EC 2.5.1.17). Catalysed by cob(I)alamin adenosyltransferase: Psed_1688; cob(I)alamin adenosyltransferase: Psed_2724.
2) Adenosyl cobyrinate a,c diamide => Adenosyl cobyrinate hexaamide. Adenosyl cobyrinate a,c diamide + 4 L-Glutamine + 4 ATP + 4 H2O <=> Adenosyl cobyrinate hexaamide + 4 L-Glutamate + 4 Orthophosphate + 4 ADP (R05225, EC 6.3.5.10). Catalysed by adenosylcobyric acid synthase: Psed_2722.
3) Adenosyl cobyrinate hexaamide => Adenosyl cobinamide. ATP + Adenosyl cobyrinate hexaamide + (R)-1-Aminopropan-2-ol <=> ADP + Orthophosphate + Adenosyl cobinamide (R07302, EC 6.3.1.10). Catalysed by adenosylcobinamide-phosphate synthase: Psed_2720.
4) Adenosyl cobinamide => Adenosyl cobinamide phosphate. Adenosyl cobinamide + ATP <=> Adenosyl cobinamide phosphate + ADP (R05221, EC 2.7.1.156). Catalysed by adenosylcobinamide kinase / adenosylcobinamide-phosphate guanylyltransferase: Psed_4558. Alternatively: Adenosyl cobinamide + GTP <=> Adenosyl cobinamide phosphate + GDP (R06558, EC 2.7.1.156). Catalysed by adenosylcobinamide kinase / adenosylcobinamide-phosphate guanylyltransferase: Psed_4558.
* Alternative to steps 3-4: Adenosyl cobyrinate hexaamide => Adenosyl cobinamide phosphate. Adenosyl cobyrinate hexaamide + D-1-Aminopropan-2-ol O-phosphate + ATP <=> Adenosyl cobinamide phosphate + ADP + Orthophosphate (R06529, EC 6.3.1.10). Catalysed by adenosylcobinamide-phosphate synthase: Psed_2720.
5) Adenosyl cobinamide phosphate => Adenosine-GDP-cobinamide. Adenosyl cobinamide phosphate + GTP <=> Adenosine-GDP-cobinamide + Diphosphate (R05222, EC 2.7.7.62). Catalysed by adenosylcobinamide kinase / adenosylcobinamide-phosphate guanylyltransferase: Psed_4558.
6) New starting compound: Dimethylbenzimidazole => N1-(5-Phospho-alpha-D-ribosyl)-5,6-dimethylbenzimidazole. Nicotinate D-ribonucleotide + Dimethylbenzimidazole <=> Nicotinate + N1-(5-Phospho-alpha-D-ribosyl)-5,6-dimethylbenzimidazole + H+ (R04148, EC 2.4.2.21). Catalysed by nicotinate-nucleotide--dimethylbenzimidazole phosphoribosyltransferase: Psed_2730, Psed_4559.
7) N1-(5-Phospho-alpha-D-ribosyl)-5,6-dimethylbenzimidazole => alpha-Ribazole. N1-(5-Phospho-alpha-D-ribosyl)-5,6-dimethylbenzimidazole + H2O <=> alpha-Ribazole + Orthophosphate (R04594, EC 3.1.3.73). Catalysed by alpha-ribazole phosphatase: Psed_2934.
8) Adenosine-GDP-cobinamide + alpha-Ribazole => Cobamide coenzyme. Cobamide coenzyme + GMP <=> Adenosine-GDP-cobinamide + alpha-Ribazole (R05223, EC 2.7.8.26). Catalysed by adenosylcobinamide-GDP ribazoletransferase: Psed_4560.

## Reaction sequence 2
1) L-Glutamyl-tRNA(Glu) => (S)-4-Amino-5-oxopentanoate. L-Glutamyl-tRNA(Glu) + NADPH + H+ <=> (S)-4-Amino-5-oxopentanoate + tRNA(Glu) + NADP+ (R04109, EC 1.2.1.70). Catalysed by glutamyl-tRNA reductase: Psed_5619.
2) (S)-4-Amino-5-oxopentanoate => 5-Aminolevulinate. 5-Aminolevulinate <=> (S)-4-Amino-5-oxopentanoate (R02272, EC 5.4.3.8). Catalysed by glutamate-1-semialdehyde 2,1-aminomutase: Psed_1845, Psed_5612.
3) 5-Aminolevulinate => Porphobilinogen. 2 5-Aminolevulinate <=> Porphobilinogen + 2 H2O (R00036, EC 4.2.1.24). Catalysed by porphobilinogen synthase: Psed_5616.
4) Porphobilinogen => Hydroxymethylbilane. 4 Porphobilinogen + H2O <=> Hydroxymethylbilane + 4 Ammonia (R00084, EC 2.5.1.61). Catalysed by hydroxymethylbilane synthase: Psed_5618.
5) Hydroxymethylbilane => Uroporphyrinogen III. Hydroxymethylbilane <=> Uroporphyrinogen III + H2O (R03165, EC 4.2.1.75). Catalysed by uroporphyrinogen-III synthase: Psed_1092; uroporphyrinogen III methyltransferase / synthase: Psed_5617.
6) Uroporphyrinogen III => Coproporphyrinogen III. Uroporphyrinogen III <=> Coproporphyrinogen III + 4 CO2 (R03197, EC 4.1.1.37). Catalysed by uroporphyrinogen decarboxylase: Psed_2894.
7) Coproporphyrinogen III => Coproporphyrin III. Coproporphyrinogen III + 3 Oxygen <=> Coproporphyrin III + 3 Hydrogen peroxide (R04178, EC 1.3.3.15). Catalysed by protoporphyrinogen/coproporphyrinogen III oxidase: Psed_2895.
8) Coproporphyrin III => Fe-coproporphyrin III. Fe-coproporphyrin III + 2 H+ <=> Coproporphyrin III + Fe2+ (R11329, EC 4.99.1.9). Catalysed by protoporphyrin/coproporphyrin ferrochelatase: Psed_3369.
9) Fe-coproporphyrin III => Heme. Fe-coproporphyrin III + 2 Hydrogen peroxide <=> Heme + 2 CO2 + 4 H2O (R11522, EC 1.3.98.5). Catalysed by hydrogen peroxide-dependent heme synthase: Psed_2896.

## Reaction sequence 3
1) L-Glutamyl-tRNA(Glu) => (S)-4-Amino-5-oxopentanoate. Reaction R04109 (Psed_5619), as in step 1 of reaction sequence 2.
2) (S)-4-Amino-5-oxopentanoate => 5-Aminolevulinate. Reaction R02272 (Psed_1845, Psed_5612), as in step 2 of reaction sequence 2.
3) 5-Aminolevulinate => Porphobilinogen. Reaction R00036 (Psed_5616), as in step 3 of reaction sequence 2.
4) Porphobilinogen => Hydroxymethylbilane. Reaction R00084 (Psed_5618), as in step 4 of reaction sequence 2.
5) Hydroxymethylbilane => Uroporphyrinogen III. Reaction R03165 (Psed_1092, Psed_5617), as in step 5 of reaction sequence 2.
6) Uroporphyrinogen III => Precorrin 2. 2 S-Adenosyl-L-methionine + Uroporphyrinogen III <=> 2 S-Adenosyl-L-homocysteine + Precorrin 2 (R03194, EC 2.1.1.107). Catalysed by uroporphyrin-III C-methyltransferase / precorrin-2 dehydrogenase / sirohydrochlorin ferrochelatase: Psed_2727; uroporphyrinogen III methyltransferase / synthase: Psed_5617.
7) Precorrin 2 => Sirohydrochlorin. Precorrin 2 + NAD+ <=> Sirohydrochlorin + NADH + H+ (R03947, EC 1.3.1.76). Catalysed by uroporphyrin-III C-methyltransferase / precorrin-2 dehydrogenase / sirohydrochlorin ferrochelatase: Psed_2727.
8) Sirohydrochlorin => Siroheme. Siroheme + 2 H+ <=> Fe2+ + Sirohydrochlorin (R02864, EC 4.99.1.4). Catalysed by uroporphyrin-III C-methyltransferase / precorrin-2 dehydrogenase / sirohydrochlorin ferrochelatase: Psed_2727.

## Reaction sequence 4
1) UMP <=> UDP. ATP + UMP <=> ADP + UDP (R00158, EC 2.7.4.22). Catalysed by uridylate kinase: Psed_4727.
2) UDP <=> UTP. ATP + UDP <=> ADP + UTP (R00156, EC 2.7.4.6). Catalysed by nucleoside-diphosphate kinase: Psed_1977.
3) UTP => CTP. ATP + UTP + Ammonia <=> ADP + Orthophosphate + CTP (R00571, EC 6.3.4.2). Catalysed by CTP synthase: Psed_3815. Alternatively: ATP + UTP + L-Glutamine + H2O <=> ADP + Orthophosphate + CTP + L-Glutamate (R00573, EC 6.3.4.2). Catalysed by CTP synthase: Psed_3815.
4) CTP <=> CDP. ATP + CDP <=> ADP + CTP (R00570, EC 2.7.4.6). Catalysed by nucleoside-diphosphate kinase: Psed_1977.

## Reaction sequence 5
1) L-Aspartate => Iminoaspartate. L-Aspartate + Oxygen <=> Iminoaspartate + Hydrogen peroxide (R00481, EC 1.4.3.16). Catalysed by L-aspartate oxidase: Psed_2846.
2) Iminoaspartate => Quinolinate. Quinolinate + 2 H2O + Orthophosphate <=> Iminoaspartate + Glycerone phosphate (R04292, EC 2.5.1.72). Catalysed by quinolinate synthase: Psed_2845.
3) Quinolinate => Nicotinate D-ribonucleotide. Nicotinate D-ribonucleotide + Diphosphate + CO2 <=> Quinolinate + 5-Phospho-alpha-D-ribose 1-diphosphate (R03348, EC 2.4.2.19). Catalysed by nicotinate-nucleotide pyrophosphorylase (carboxylating): Psed_2847.
4) Nicotinate D-ribonucleotide => Deamino-NAD+. ATP + Nicotinate D-ribonucleotide <=> Diphosphate + Deamino-NAD+ (R03005, EC 2.7.7.18). Catalysed by nicotinate-nucleotide adenylyltransferase: Psed_2004.
5) Deamino-NAD+ => NAD+. ATP + Deamino-NAD+ + L-Glutamine + H2O <=> AMP + Diphosphate + NAD+ + L-Glutamate (R00257, EC 6.3.5.1). Catalysed by NAD+ synthase (glutamine-hydrolysing): Psed_3784.

## Reaction sequence 6
1) L-Valine <=> 3-Methyl-2-oxobutanoic acid. L-Valine + 2-Oxoglutarate <=> 3-Methyl-2-oxobutanoic acid + L-Glutamate (R01214, EC 2.6.1.42). Catalysed by branched-chain amino acid aminotransferase: Psed_4561.
2) 3-Methyl-2-oxobutanoic acid => 2-Dehydropantoate. 5,10-Methylenetetrahydrofolate + 3-Methyl-2-oxobutanoic acid + H2O <=> Tetrahydrofolate + 2-Dehydropantoate (R01226, EC 2.1.2.11). Catalysed by 3-methyl-2-oxobutanoate hydroxymethyltransferase: Psed_3970.
3) 2-Dehydropantoate => (R)-Pantoate. (R)-Pantoate + NADP+ <=> 2-Dehydropantoate + NADPH + H+ (R02472, EC 1.1.1.169). Catalysed by 2-dehydropantoate 2-reductase: Psed_0955, Psed_1637, Psed_2596, Psed_4311, Psed_6233.
4) New starting compound: L-Aspartate => beta-Alanine. L-Aspartate <=> beta-Alanine + CO2 (R00489, EC 4.1.1.11). Catalysed by aspartate 1-decarboxylase: Psed_6118.
5) (R)-Pantoate + beta-Alanine => Pantothenate. ATP + (R)-Pantoate + beta-Alanine <=> AMP + Diphosphate + Pantothenate (R02473, EC 6.3.2.1). Catalysed by pantoate--beta-alanine ligase: Psed_6119.

## Reaction sequence 7
1) Pantothenate => D-4'-Phosphopantothenate. ATP + Pantothenate <=> ADP + D-4'-Phosphopantothenate (R03018, EC 2.7.1.33). Catalysed by type I pantothenate kinase: Psed_3169; type III pantothenate kinase: Psed_6117.
2) D-4'-Phosphopantothenate => (R)-4'-Phosphopantothenoyl-L-cysteine. CTP + D-4'-Phosphopantothenate + L-Cysteine <=> CMP + Diphosphate + (R)-4'-Phosphopantothenoyl-L-cysteine (R04231, EC 6.3.2.5). Catalysed by phosphopantothenoylcysteine decarboxylase / phosphopantothenate---cysteine ligase: Psed_3518.
3) (R)-4'-Phosphopantothenoyl-L-cysteine => Pantetheine 4'-phosphate. (R)-4'-Phosphopantothenoyl-L-cysteine <=> Pantetheine 4'-phosphate + CO2 (R03269, EC 4.1.1.36). Catalysed by phosphopantothenoylcysteine decarboxylase / phosphopantothenate---cysteine ligase: Psed_3518.
4) Pantetheine 4'-phosphate => Dephospho-CoA. ATP + Pantetheine 4'-phosphate <=> Diphosphate + Dephospho-CoA (R03035, EC 2.7.7.3). Catalysed by pantetheine-phosphate adenylyltransferase: Psed_4767.
5) Dephospho-CoA => CoA. ATP + Dephospho-CoA <=> ADP + CoA (R00130, EC 2.7.1.24). Catalysed by dephospho-CoA kinase: Psed_3870.

## Reaction sequence 8
1) Pimeloyl-[acyl-carrier protein] => 8-Amino-7-oxononanoate. Pimeloyl-[acyl-carrier protein] + L-Alanine <=> 8-Amino-7-oxononanoate + Acyl-carrier protein + CO2 (R10124, EC 2.3.1.47). Catalysed by 8-amino-7-oxononanoate synthase: Psed_2837.
2) New starting compound: Pimeloyl-CoA => 8-Amino-7-oxononanoate. Pimeloyl-CoA + L-Alanine <=> 8-Amino-7-oxononanoate + CoA + CO2 (R03210, EC 2.3.1.47). Catalysed by 8-amino-7-oxononanoate synthase: Psed_2837.
3) 8-Amino-7-oxononanoate => 7,8-Diaminononanoate. S-Adenosyl-L-methionine + 8-Amino-7-oxononanoate <=> S-Adenosyl-4-methylthio-2-oxobutanoate + 7,8-Diaminononanoate (R03231, EC 2.6.1.62). Catalysed by adenosylmethionine---8-amino-7-oxononanoate aminotransferase: Psed_2835.
4) 7,8-Diaminononanoate => Dethiobiotin. ATP + 7,8-Diaminononanoate + CO2 <=> ADP + Orthophosphate + Dethiobiotin (R03182, EC 6.3.3.3). Catalysed by dethiobiotin synthetase: Psed_2838.
5) Dethiobiotin => Biotin. Dethiobiotin + Sulfur donor + 2 S-Adenosyl-L-methionine + 2 e- + 2 H+ <=> Biotin + 2 L-Methionine + 2 5'-Deoxyadenosine (R01078, EC 2.8.1.6). Catalysed by biotin synthase: Psed_2839.

## Reaction sequence 9
1) IMP => N6-(1,2-Dicarboxyethyl)-AMP. GTP + IMP + L-Aspartate <=> GDP + Orthophosphate + N6-(1,2-Dicarboxyethyl)-AMP (R01135, EC 6.3.4.4). Catalysed by adenylosuccinate synthase: Psed_6513.
2) N6-(1,2-Dicarboxyethyl)-AMP => AMP. N6-(1,2-Dicarboxyethyl)-AMP <=> Fumarate + AMP (R01083, EC 4.3.2.2). Catalysed by adenylosuccinate lyase: Psed_0428.
3) AMP => ADP. ATP + AMP <=> 2 ADP (R00127, EC 2.7.4.3). Catalysed by adenylate kinase: Psed_5408.
4) ADP => ATP. ATP + NDP <=> ADP + Nucleoside triphosphate (R00331, EC 2.7.4.6). Catalysed by nucleoside-diphosphate kinase: Psed_1977.

## Reaction sequence 10
1) Octanoyl-[acp] => [Lipoyl-carrier protein E2]-N6-octanoyl-L-lysine. Octanoyl-[acp] + Lipoyl-carrier protein E2 <=> [Lipoyl-carrier protein E2]-N6-octanoyl-L-lysine + Acyl-carrier protein (R12427, EC 2.3.1.181). Catalysed by lipoyl(octanoyl) transferase: Psed_4568.
2) [Lipoyl-carrier protein E2]-N6-octanoyl-L-lysine => Enzyme N6-(dihydrolipoyl)lysine. [Lipoyl-carrier protein E2]-N6-octanoyl-L-lysine + [Fe-S] cluster scaffold protein carrying a [4Fe-4S]2+ cluster + 2 S-Adenosyl-L-methionine + 2 Reduced [2Fe-2S] ferredoxin + 8 H+ <=> Enzyme N6-(dihydrolipoyl)lysine + [Fe-S] cluster scaffold protein + 2 Hydrogen sulfide + 4 Fe2+ + 2 L-Methionine + 2 5'-Deoxyadenosine + 2 Oxidized [2Fe-2S] ferredoxin (R12423, EC 2.8.1.8). Catalysed by lipoyl synthase: Psed_4571.
3) From the substrate of step 1: Octanoyl-[acp] => [Glycine cleavage system H]-N6-octanoyl-L-lysine. Octanoyl-[acp] + Glycine cleavage system H <=> [Glycine cleavage system H]-N6-octanoyl-L-lysine + Acyl-carrier protein (R12428, EC 2.3.1.181). Catalysed by lipoyl(octanoyl) transferase: Psed_4568.
4) [Glycine cleavage system H]-N6-octanoyl-L-lysine => Dihydrolipoylprotein. [Glycine cleavage system H]-N6-octanoyl-L-lysine + [Fe-S] cluster scaffold protein carrying a [4Fe-4S]2+ cluster + 2 S-Adenosyl-L-methionine + 2 Reduced [2Fe-2S] ferredoxin + 8 H+ <=> Dihydrolipoylprotein + [Fe-S] cluster scaffold protein + 2 Hydrogen sulfide + 4 Fe2+ + 2 L-Methionine + 2 5'-Deoxyadenosine + 2 Oxidized [2Fe-2S] ferredoxin (R12424, EC 2.8.1.8). Catalysed by lipoyl synthase: Psed_4571.

## Reaction sequence 11
1) Uroporphyrinogen III => Precorrin 2. Reaction R03194 (Psed_2727, Psed_5617), as in step 6 of reaction sequence 3.
2) Precorrin 2 => Precorrin 3A. S-Adenosyl-L-methionine + Precorrin 2 <=> S-Adenosyl-L-homocysteine + Precorrin 3A + H+ (R03948, EC 2.1.1.130). Catalysed by precorrin-2 C20-methyltransferase / precorrin-3B C17-methyltransferase: Psed_3020.
3) Precorrin 3A => Precorrin 3B. Precorrin 3A + Oxygen + NADH + H+ <=> Precorrin 3B + NAD+ + H2O (R05217, EC 1.14.13.83). Catalysed by precorrin-3B synthase: Psed_3022.
4) Precorrin 3B => Precorrin 4. S-Adenosyl-L-methionine + Precorrin 3B <=> S-Adenosyl-L-homocysteine + Precorrin 4 (R05180, EC 2.1.1.131). Catalysed by precorrin-2 C20-methyltransferase / precorrin-3B C17-methyltransferase: Psed_3020.
5) Precorrin 4 => Precorrin 5. S-Adenosyl-L-methionine + Precorrin 4 <=> S-Adenosyl-L-homocysteine + Precorrin 5 (R05181, EC 2.1.1.133). Catalysed by precorrin-4/cobalt-precorrin-4 C11-methyltransferase: Psed_3018.
6) Precorrin 5 => Precorrin 6X. Precorrin 6X + Acetate + S-Adenosyl-L-homocysteine <=> Precorrin 5 + S-Adenosyl-L-methionine + H2O (R05219, EC 2.1.1.152). Catalysed by precorrin-6A synthase: Psed_2708.
7) Precorrin 6X => Precorrin 6Y. Precorrin 6Y + NADP+ <=> Precorrin 6X + NADPH + H+ (R05150, EC 1.3.1.54). Catalysed by precorrin-6A/cobalt-precorrin-6A reductase: Psed_3019.
8) Precorrin 6Y => Precorrin 8X. 2 S-Adenosyl-L-methionine + Precorrin 6Y <=> 2 S-Adenosyl-L-homocysteine + Precorrin 8X + CO2 (R05149, EC 2.1.1.132). Catalysed by precorrin-6B C5,15-methyltransferase / cobalt-precorrin-6B C5,C15-methyltransferase: Psed_3017.
9) Precorrin 8X <=> Hydrogenobyrinate (R05177, EC 5.4.99.61). Catalysed by precorrin-8X/cobalt-precorrin-8 methylmutase: Psed_3021.
10) Hydrogenobyrinate => Hydrogenobyrinate a,c diamide. Hydrogenobyrinate + 2 L-Glutamine + 2 ATP + 2 H2O <=> Hydrogenobyrinate a,c diamide + 2 Orthophosphate + 2 L-Glutamate + 2 ADP (R05224, EC 6.3.5.9). Catalysed by cobyrinic acid a,c-diamide synthase: Psed_2725.
11) Hydrogenobyrinate a,c diamide => Cob(II)yrinate a,c diamide. Hydrogenobyrinate a,c diamide + Cobalt ion + ATP + H2O <=> Cob(II)yrinate a,c diamide + Orthophosphate + ADP + H+ (R05227, EC 6.6.1.2). Catalysed by cobaltochelatase CobN: Psed_3023.

## Reaction sequence 12
1) GTP => 2,5-Diamino-6-(5-phospho-D-ribosylamino)pyrimidin-4(3H)-one. GTP + 4 H2O <=> Formate + 2,5-Diamino-6-(5-phospho-D-ribosylamino)pyrimidin-4(3H)-one + 2 Orthophosphate (R00425, EC 3.5.4.25). Catalysed by 3,4-dihydroxy 2-butanone 4-phosphate synthase / GTP cyclohydrolase II: Psed_1365, Psed_3428, Psed_4124.
2) 2,5-Diamino-6-(5-phospho-D-ribosylamino)pyrimidin-4(3H)-one => 5-Amino-6-(5'-phosphoribosylamino)uracil. 2,5-Diamino-6-(5-phospho-D-ribosylamino)pyrimidin-4(3H)-one + H2O <=> 5-Amino-6-(5'-phosphoribosylamino)uracil + Ammonia (R03459, EC 3.5.4.26). Catalysed by diaminohydroxyphosphoribosylaminopyrimidine deaminase / 5-amino-6-(5-phosphoribosylamino)uracil reductase: Psed_3430.
3) 5-Amino-6-(5'-phosphoribosylamino)uracil => 5-Amino-6-(5'-phospho-D-ribitylamino)uracil. 5-Amino-6-(5'-phospho-D-ribitylamino)uracil + NADP+ <=> 5-Amino-6-(5'-phosphoribosylamino)uracil + NADPH + H+ (R03458, EC 1.1.1.193). Catalysed by diaminohydroxyphosphoribosylaminopyrimidine deaminase / 5-amino-6-(5-phosphoribosylamino)uracil reductase: Psed_3430.
4) 5-Amino-6-(5'-phospho-D-ribitylamino)uracil => 5-Amino-6-(1-D-ribitylamino)uracil. 5-Amino-6-(5'-phospho-D-ribitylamino)uracil + H2O <=> 5-Amino-6-(1-D-ribitylamino)uracil + Orthophosphate (R07280, EC 3.1.3.104). Catalysed by FMN hydrolase / 5-amino-6-(5-phospho-D-ribitylamino)uracil phosphatase: Psed_5366.
5) New starting compound: D-Ribulose 5-phosphate => L-3,4-Dihydroxybutan-2-one 4-phosphate. D-Ribulose 5-phosphate <=> L-3,4-Dihydroxybutan-2-one 4-phosphate + Formate (R07281, EC 4.1.99.12). Catalysed by 3,4-dihydroxy 2-butanone 4-phosphate synthase / GTP cyclohydrolase II: Psed_1365, Psed_3428, Psed_4124.
6) 5-Amino-6-(1-D-ribitylamino)uracil + L-3,4-Dihydroxybutan-2-one 4-phosphate => 6,7-Dimethyl-8-(D-ribityl)lumazine. 5-Amino-6-(1-D-ribitylamino)uracil + L-3,4-Dihydroxybutan-2-one 4-phosphate <=> 6,7-Dimethyl-8-(D-ribityl)lumazine + 2 H2O + Orthophosphate (R04457, EC 2.5.1.78). Catalysed by 6,7-dimethyl-8-ribityllumazine synthase: Psed_3427.
7) 6,7-Dimethyl-8-(D-ribityl)lumazine => Riboflavin. 2 6,7-Dimethyl-8-(D-ribityl)lumazine <=> Riboflavin + 5-Amino-6-(1-D-ribitylamino)uracil (R00066, EC 2.5.1.9). Catalysed by riboflavin synthase: Psed_3429.
8) Riboflavin => FMN. ATP + Riboflavin <=> ADP + FMN (R00549, EC 2.7.1.26). Catalysed by riboflavin kinase / FMN adenylyltransferase: Psed_2275, Psed_3098, Psed_4666, Psed_6054.
9) FMN => FAD. ATP + FMN <=> Diphosphate + FAD (R00161, EC 2.7.7.2). Catalysed by riboflavin kinase / FMN adenylyltransferase: Psed_2275, Psed_3098, Psed_4666, Psed_6054.

## Reaction sequence 13 (genes listed for only part of it)
1) L-Glutamate => L-Glutamyl-tRNA(Glu). tRNA(Glu) + L-Glutamate + ATP <=> L-Glutamyl-tRNA(Glu) + Diphosphate + AMP (R05578, EC 6.1.1.17). Catalysed by glutamyl-tRNA synthetase: Psed_1829.
2) L-Glutamyl-tRNA(Glu) => (S)-4-Amino-5-oxopentanoate. Reaction R04109 (Psed_5619), as in step 1 of reaction sequence 2.
3) (S)-4-Amino-5-oxopentanoate => 5-Aminolevulinate. Reaction R02272 (Psed_1845, Psed_5612), as in step 2 of reaction sequence 2.
4) 5-Aminolevulinate => Porphobilinogen. Reaction R00036 (Psed_5616), as in step 3 of reaction sequence 2.
5) Porphobilinogen => Hydroxymethylbilane. Reaction R00084 (Psed_5618), as in step 4 of reaction sequence 2.
6) Hydroxymethylbilane => Uroporphyrinogen III. Reaction R03165 (Psed_1092, Psed_5617), as in step 5 of reaction sequence 2.
7) Uroporphyrinogen III => Coproporphyrinogen III. Reaction R03197 (Psed_2894), as in step 6 of reaction sequence 2.
8) Coproporphyrinogen III => Protoporphyrinogen IX. Reaction R03220 or R06895. No gene is listed for this step.
9) Protoporphyrinogen IX => Protoporphyrin. Protoporphyrinogen IX + 3 Oxygen <=> Protoporphyrin + 3 Hydrogen peroxide (R03222, EC 1.3.3.4). Catalysed by protoporphyrinogen/coproporphyrinogen III oxidase: Psed_2895.
10) Protoporphyrin => Heme. Protoporphyrin + Fe2+ <=> Heme + 2 H+ (R00310, EC 4.98.1.1). Catalysed by protoporphyrin/coproporphyrin ferrochelatase: Psed_3369.

## Reaction sequence 14 (genes listed for only part of it)
1) Chorismate <=> Isochorismate (R01717, EC 5.4.4.2). Catalysed by menaquinone-specific isochorismate synthase: Psed_5577.
2) Isochorismate => 2-Succinyl-5-enolpyruvyl-6-hydroxy-3-cyclohexene-1-carboxylate. Isochorismate + 2-Oxoglutarate <=> 2-Succinyl-5-enolpyruvyl-6-hydroxy-3-cyclohexene-1-carboxylate + CO2 (R08165, EC 2.2.1.9). Catalysed by 2-succinyl-5-enolpyruvyl-6-hydroxy-3-cyclohexene-1-carboxylate synthase: Psed_5587.
3) 2-Succinyl-5-enolpyruvyl-6-hydroxy-3-cyclohexene-1-carboxylate => (1R,6R)-6-Hydroxy-2-succinylcyclohexa-2,4-diene-1-carboxylate. Reaction R08166. No gene is listed for this step.
4) (1R,6R)-6-Hydroxy-2-succinylcyclohexa-2,4-diene-1-carboxylate => 2-Succinylbenzoate. 2-Succinylbenzoate + H2O <=> (1R,6R)-6-Hydroxy-2-succinylcyclohexa-2,4-diene-1-carboxylate (R04031, EC 4.2.1.113). Catalysed by o-succinylbenzoate synthase: Psed_5024.
5) 2-Succinylbenzoate => 2-Succinylbenzoyl-CoA. ATP + 2-Succinylbenzoate + CoA <=> AMP + Diphosphate + 2-Succinylbenzoyl-CoA (R04030, EC 6.2.1.26). Catalysed by o-succinylbenzoate---CoA ligase: Psed_5600.
6) 2-Succinylbenzoyl-CoA => 1,4-Dihydroxy-2-naphthoyl-CoA. 2-Succinylbenzoyl-CoA <=> 1,4-Dihydroxy-2-naphthoyl-CoA + H2O (R07263, EC 4.1.3.36). Catalysed by naphthoate synthase: Psed_5597.

Name of this pathway: Biosynthesis of cofactors - Pseudonocardia dioxanivorans
KEGG pathway pdx01240
Class: Pathway map
